# Metabolic pathways - Bombyx mandarina (wild silkworm) (part 7 of 9)
KEGG pathway bman01100
Organism: Bombyx mandarina (wild silkworm) (Eukaryotes > Animals > Insects > Lepidoptera)
Genes are placed on KEGG's reference pathway by orthology. The organism may not use every step.

Further reactions:
  L-Serine <=> 5,10-Methylenetetrahydromethanopterin. L-Serine + 5,6,7,8-Tetrahydromethanopterin <=> 5,10-Methylenetetrahydromethanopterin + Glycine + H2O (R09099, EC 2.1.2.1). Catalysed by glycine hydroxymethyltransferase: Shmt.
  UDP-N-acetyl-alpha-D-glucosamine <=> Chitin. UDP-N-acetyl-alpha-D-glucosamine + Chitin <=> UDP + Chitin (R02335, EC 2.4.1.16). Catalysed by chitin synthase: kkv (114243151), 114243166.
  Chitin <=> N-Acetyl-D-glucosamine. Chitin + H2O <=> N-Acetyl-D-glucosamine + Chitin (R01206, EC 3.2.1.14). Catalysed by chitinase: Cht11 (114241225), 114241298, Cht7 (114241356), Cht2 (114241893), Cht5 (114243653), Cht6 (114247266), ChiR1 (114252029).
  Chitin <=> Chitobiose. Chitin + H2O <=> Chitobiose + Chitin (R02334, EC 3.2.1.14). Catalysed by chitinase: Cht11, 114241298, Cht7, Cht2, Cht5, Cht6, ChiR1.
  Chitobiose <=> N-Acetyl-D-glucosamine. Chitobiose + H2O <=> 2 N-Acetyl-D-glucosamine (R00022, EC 3.2.1.52). Catalysed by hexosaminidase: GlcNAcase2, GlcNAcase3, Hexo1, Hexo2, 114250412.
  Uroporphyrinogen I <=> Coproporphyrinogen I. Uroporphyrinogen I <=> Coproporphyrinogen I + 4 CO2 (R04972, EC 4.1.1.37). Catalysed by uroporphyrinogen decarboxylase: Urod.
  Heme <=> Biliverdin. Heme + 3 [Reduced NADPH---hemoprotein reductase] + 3 Oxygen <=> Biliverdin + CO + Fe2+ + 3 [Oxidized NADPH---hemoprotein reductase] + 3 H2O (R00311, EC 1.14.14.18). Catalysed by heme oxygenase 2: Ho (114243382).
  Heme <=> Cytochrome c. Cytochrome c <=> Apocytochrome c + Heme (R02480, EC 4.4.1.17). Catalysed by cytochrome c heme-lyase: Cchl (114253450).
  Heme <=> Heme O. Heme + H2O + trans,trans-Farnesyl diphosphate <=> Heme O + Diphosphate (R07411, EC 2.5.1.141). Catalysed by heme o synthase: Cox10 (114242036).
  Heme O <=> Heme A. Heme O + H2O + 2 Acceptor <=> Heme A + 2 Reduced acceptor (R07412, EC 1.17.99.9). Catalysed by heme a synthase: 114250621.
  L-Proline <=> Hydroxyproline. L-Proline + 2-Oxoglutarate + Oxygen <=> Hydroxyproline + Succinate + CO2 (R01252, EC 1.14.11.2). Catalysed by prolyl 4-hydroxylase: PH4alphaEFB (114246202).
  Hydroxyproline <=> L-1-Pyrroline-3-hydroxy-5-carboxylate. Hydroxyproline + NAD+ <=> L-1-Pyrroline-3-hydroxy-5-carboxylate + NADH + H+ (R03291, EC 1.5.1.2). Catalysed by pyrroline-5-carboxylate reductase: 114239630, P5cr.
  Hydroxyproline <=> L-1-Pyrroline-3-hydroxy-5-carboxylate. Hydroxyproline + NADP+ <=> L-1-Pyrroline-3-hydroxy-5-carboxylate + NADPH + H+ (R03293, EC 1.5.1.2). Catalysed by pyrroline-5-carboxylate reductase: 114239630, P5cr.
  alpha-D-Ribose 1-phosphate <=> D-Ribose 5-phosphate (R01057, EC 5.4.2.2, 5.4.2.7). Catalysed by phosphoglucomutase: Pgm1; phosphoglucomutase / phosphopentomutase: Pgm2a.
  UMP <=> Uridine. UMP + H2O <=> Uridine + Orthophosphate (R00963, EC 3.1.3.5). Catalysed by 5'-nucleotidase: Nt5b, LOC114248629.
  UMP <=> Uridine. UTP + Uridine <=> UDP + UMP (R00967). Catalysed by uridine kinase: Uck, l(2)k01209.
  UMP <=> Uridine. GTP + Uridine <=> GDP + UMP (R00968, EC 2.7.1.48). Catalysed by uridine kinase: Uck, l(2)k01209.
  UMP <=> Uridine. ITP + Uridine <=> IDP + UMP (R00970). Catalysed by uridine kinase: Uck, l(2)k01209.
  UMP <=> Uridine. dGTP + Uridine <=> dGDP + UMP (R01880). Catalysed by uridine kinase: Uck, l(2)k01209.
  UMP <=> Uridine. dTTP + Uridine <=> dTDP + UMP (R02097). Catalysed by uridine kinase: Uck, l(2)k01209.
  UMP <=> Uridine. dCTP + Uridine <=> dCDP + UMP (R02327). Catalysed by uridine kinase: Uck, l(2)k01209.
  UMP <=> Uridine. dUTP + Uridine <=> dUDP + UMP (R02332). Catalysed by uridine kinase: Uck, l(2)k01209.
  Riboflavin <=> FMN. FMN + H2O <=> Riboflavin + Orthophosphate (R00548, EC 3.1.3.2). Catalysed by low molecular weight phosphotyrosine protein phosphatase: 114246260; lysosomal acid phosphatase: 114250352, 114252527.
  Thiamin diphosphate <=> Thiamin monophosphate. Thiamin diphosphate + H2O <=> Thiamin monophosphate + Orthophosphate (R00615, EC 3.6.1.15). Catalysed by nucleoside-triphosphatase: 114241325.
  Thiamin diphosphate <=> Thiamin triphosphate. Thiamin diphosphate + ADP <=> Thiamin triphosphate + AMP (R11319, EC 2.7.4.3). Catalysed by adenylate kinase: Ak1, 114242577, 114244816, Ak2.
  1-Phosphatidyl-D-myo-inositol <=> Inositol 1-phosphate. 1-Phosphatidyl-D-myo-inositol + H2O <=> Inositol 1-phosphate + 1,2-Diacyl-sn-glycerol (R03332, EC 3.1.4.11). Catalysed by phosphatidylinositol phospholipase C, gamma-1: sl; phosphatidylinositol phospholipase C, beta: norpA, Plc21C; phosphatidylinositol phospholipase C, epsilon: 114246148.
  Inositol 1-phosphate <=> myo-Inositol. Inositol 1-phosphate + H2O <=> myo-Inositol + Orthophosphate (R01185, EC 3.1.3.25). Catalysed by myo-inositol-1(or 4)-monophosphatase: 114244660.
  myo-Inositol + CDP-diacylglycerol <=> 1-Phosphatidyl-D-myo-inositol. CDP-diacylglycerol + myo-Inositol <=> CMP + 1-Phosphatidyl-D-myo-inositol (R01802, EC 2.7.8.11). Catalysed by CDP-diacylglycerol--inositol 3-phosphatidyltransferase: Pis (114247741).
  1-Phosphatidyl-D-myo-inositol <=> 1-Phosphatidyl-1D-myo-inositol 3-phosphate. ATP + 1-Phosphatidyl-D-myo-inositol <=> ADP + 1-Phosphatidyl-1D-myo-inositol 3-phosphate (R03362, EC 2.7.1.137, 2.7.1.154). Catalysed by phosphatidylinositol 3-kinase: Pi3K59F (149500516); phosphatidylinositol-4-phosphate 3-kinase: Pi3K68D (114241766).
  1-Phosphatidyl-D-myo-inositol <=> 1-Phosphatidyl-1D-myo-inositol 3-phosphate. 1-Phosphatidyl-1D-myo-inositol 3-phosphate + H2O <=> 1-Phosphatidyl-D-myo-inositol + Orthophosphate (R03363, EC 3.1.3.67). Catalysed by phosphatidylinositol-3,4,5-trisphosphate 3-phosphatase and dual-specificity protein phosphatase PTEN: Pten (114242428).
  1-Phosphatidyl-D-myo-inositol <=> 1-Phosphatidyl-1D-myo-inositol 4-phosphate. 1-Phosphatidyl-1D-myo-inositol 4-phosphate + H2O <=> 1-Phosphatidyl-D-myo-inositol + Orthophosphate (R11680, EC 3.1.3.-). Catalysed by phosphatidylinositol 4-phosphatase: Sac1 (114247902); phosphatidylinositol 4-phosphatase: sp3 (114241517).
  1-Phosphatidyl-1D-myo-inositol 4-phosphate <=> 1-Phosphatidyl-D-myo-inositol 4,5-bisphosphate. 1-Phosphatidyl-D-myo-inositol 4,5-bisphosphate + H2O <=> 1-Phosphatidyl-1D-myo-inositol 4-phosphate + Orthophosphate (R04404, EC 3.1.3.36). Catalysed by inositol polyphosphate 5-phosphatase INPP5B/F: Ocrl (114249952); inositol polyphosphate 5-phosphatase INPP5E: INPP5E (114253343); synaptojanin: Synj (114246073).
  1-Phosphatidyl-1D-myo-inositol 4-phosphate <=> 1-Phosphatidyl-1D-myo-inositol 3,4-bisphosphate. ATP + 1-Phosphatidyl-1D-myo-inositol 4-phosphate <=> ADP + 1-Phosphatidyl-1D-myo-inositol 3,4-bisphosphate (R05795, EC 2.7.1.154). Catalysed by phosphatidylinositol-4-phosphate 3-kinase: Pi3K68D.
  (GlcN)1 (Ino(acyl)-P)1 (Man)3 (EtN)1 (P)1 <=> (GlcN)1 (Ino(acyl)-P)1 (Man)4 (EtN)1 (P)1. Dolichyl phosphate D-mannose + G00149 <=> Dolichyl phosphate + G00140 (R07129, EC 2.4.1.-). Catalysed by GPI mannosyltransferase 4: PIG-Z (114247455).
  (GlcN)1 (Ino(acyl)-P)1 (Man)4 (EtN)1 (P)1 <=> (GlcN)1 (Ino(acyl)-P)1 (Man)4 (EtN)2 (P)2. Phosphatidylethanolamine + G00140 <=> 1,2-Diacyl-sn-glycerol + G00141 (R05923, EC 2.7.-.-). Catalysed by GPI ethanolamine phosphate transferase 2/3 subunit F: PIG-F; GPI ethanolamine phosphate transferase 3 subunit O: PIG-O.
  (GlcN)1 (Ino(acyl)-P)1 (Man)4 (EtN)2 (P)2 <=> (GlcN)1 (Ino(acyl)-P)1 (Man)4 (EtN)3 (P)3. Phosphatidylethanolamine + G00141 <=> 1,2-Diacyl-sn-glycerol + G00151 (R05924, EC 2.7.-.-). Catalysed by GPI ethanolamine phosphate transferase 2/3 subunit F: PIG-F.
  2-Polyprenyl-6-methoxyphenol <=> 2-Polyprenyl-6-methoxy-1,4-benzoquinone. 2-Polyprenyl-6-methoxyphenol + Oxygen <=> 2-Polyprenyl-6-methoxy-1,4-benzoquinone + H2O (R08773, EC 1.14.13.-). Catalysed by 4-hydroxy-3-polyprenylbenzoate 5-hydroxylase / 2-methoxy-6-polyprenylphenol 4-hydroxylase: Coq6.
  2-Polyprenyl-6-methoxy-1,4-benzoquinone <=> 2-Polyprenyl-3-methyl-6-methoxy-1,4-benzoquinone. 2-Polyprenyl-6-methoxy-1,4-benzoquinone + S-Adenosyl-L-methionine <=> 2-Polyprenyl-3-methyl-6-methoxy-1,4-benzoquinone + S-Adenosyl-L-homocysteine (R08774). Catalysed by 2-methoxy-6-polyprenyl-1,4-benzoquinol methylase: Coq5.
  2-Polyprenyl-3-methyl-6-methoxy-1,4-benzoquinone <=> 2-Polyprenyl-3-methyl-5-hydroxy-6-methoxy-1,4-benzoquinone. 2-Polyprenyl-3-methyl-6-methoxy-1,4-benzoquinone + Reduced acceptor + Oxygen <=> 2-Polyprenyl-3-methyl-5-hydroxy-6-methoxy-1,4-benzoquinone + Acceptor + H2O (R08775, EC 1.14.13.-). Catalysed by 3-demethoxyubiquinol 3-hydroxylase: Coq7.
  L-Homocysteine <=> L-Methionine. S-Methyl-L-methionine + L-Homocysteine <=> 2 L-Methionine (R11063, EC 2.1.1.10). Catalysed by homocysteine S-methyltransferase: LOC114252854 (114252854).
  Sucrose <=> D-Glucose + D-Fructose. Sucrose + H2O <=> D-Fructose + D-Glucose (R00801, EC 3.2.1.20). Catalysed by alpha-glucosidase: 114245997, 114249498, 114249500; lysosomal alpha-glucosidase: 114243285, 114248263.
  alpha,alpha-Trehalose <=> D-Glucose. alpha,alpha-Trehalose + H2O <=> 2 D-Glucose (R00010, EC 3.2.1.28). Catalysed by alpha,alpha-trehalase: 114241330, Treh-2 (114253594).
  UDP-glucose <=> alpha,alpha'-Trehalose 6-phosphate. UDP-glucose + alpha-D-Glucose 6-phosphate <=> UDP + alpha,alpha'-Trehalose 6-phosphate (R02737, EC 2.4.1.15). Catalysed by trehalose 6-phosphate synthase/phosphatase: Tps1 (114250538).
  alpha,alpha'-Trehalose 6-phosphate <=> alpha,alpha-Trehalose. alpha,alpha'-Trehalose 6-phosphate + H2O <=> alpha,alpha-Trehalose + Orthophosphate (R02778, EC 3.1.3.12). Catalysed by trehalose 6-phosphate synthase/phosphatase: Tps1.
  UDP-glucuronate <=> D-Glucuronate. UDP-glucuronate + H2O <=> UDP + D-Glucuronate (R08615, EC 2.4.1.17). Catalysed by glucuronosyltransferase: 114239283, UGT10287B, UGT10288, UGT10289B, 114239366, UGT40B3, 114239424, UGT40A1, UGT10287A, 114241621, 114241622, UGT41A3, UGT48C1, 114243072, UGT46A2, UGT47A1, 114245684, 114245686, 114245690, UGT42A2, UGT44A1, UGT43B1, UGT42B1, UGT340C2, UGT33D3, UGT340C1, UGT33Q1, UGT33N1, UGT013830, 114246865, Ugt, UGT33D2, Ugt2, 114248750, UGT39B1, UGT39C1.
  D-Glucuronolactone <=> D-Glucarate. D-Glucuronolactone + NAD+ + 2 H2O <=> D-Glucarate + NADH + H+ (R02957, EC 1.2.1.3). Catalysed by aldehyde dehydrogenase (NAD+): 114239429, 114239779, Aldh, 114252045, 114252046; aldehyde dehydrogenase family 7 member A1: Aldh7A1.
  L-Arabitol <=> L-Arabinose. L-Arabitol + NAD+ <=> L-Arabinose + NADH + H+ (R01758, EC 1.1.1.21). Catalysed by aldehyde reductase: 114243833, 114248479.
  L-Arabitol <=> L-Arabinose. L-Arabitol + NADP+ <=> L-Arabinose + NADPH + H+ (R01759, EC 1.1.1.21). Catalysed by aldehyde reductase: 114243833, 114248479.
  (GlcNAc)3 (Man)3 (Asn)1 <=> (GlcNAc)3 (LFuc)1 (Man)3 (Asn)1. GDP-L-fucose + G00014 <=> GDP + G10770 (R09319, EC 2.4.1.68). Catalysed by glycoprotein 6-alpha-L-fucosyltransferase: FucT6.
  (Gal)1 (GlcNAc)3 (LFuc)1 (Man)3 (Asn)1 <=> (Gal)1 (GlcNAc)2 (LFuc)1 (Man)3 (Asn)1. G13057 + H2O <=> N-Acetyl-D-glucosamine + G13058 (R09323, EC 3.2.1.52). Catalysed by hexosaminidase: 114244299, 114245795.
  (GlcNAc)3 (LFuc)1 (Man)3 (Asn)1 <=> (GlcNAc)3 (LFuc)2 (Man)3. GDP-L-fucose + G10770 <=> GDP + G05477 (R11318, EC 2.4.1.214). Catalysed by glycoprotein 3-alpha-L-fucosyltransferase: FucTA (114243659).
  (GlcNAc)3 (LFuc)2 (Man)3 <=> (GlcNAc)2 (LFuc)2 (Man)3 (Asn)1. G05477 + H2O <=> G10920 + N-Acetyl-D-glucosamine (R11317, EC 3.2.1.52). Catalysed by beta-hexosaminidase Fdl: FDL (114240717), 114240865, 114249813.
  (GlcNAc)4 (Man)3 (Xyl)1 (Asn)1 <=> (GlcNAc)4 (LFuc)1 (Man)3 (Xyl)1 (Asn)1. GDP-L-fucose + G00179 <=> GDP + G13056 (R09318, EC 2.4.1.214). Catalysed by glycoprotein 3-alpha-L-fucosyltransferase: FucTA.
  Indole-3-acetaldehyde <=> Indole-3-acetate. Indole-3-acetaldehyde + NAD+ + H2O <=> Indole-3-acetate + NADH + H+ (R02678, EC 1.2.1.3). Catalysed by aldehyde dehydrogenase (NAD+): 114239429, 114239779, Aldh, 114252045, 114252046; aldehyde dehydrogenase family 7 member A1: Aldh7A1.
  3,4-Dihydroxyphenylacetaldehyde <=> 3,4-Dihydroxyphenylacetate. 3,4-Dihydroxyphenylacetaldehyde + NAD+ + H2O <=> 3,4-Dihydroxyphenylacetate + NADH + H+ (R03300, EC 1.2.1.5). Catalysed by aldehyde dehydrogenase (NAD(P)+): 114239410.
  3,4-Dihydroxyphenylacetaldehyde <=> 3,4-Dihydroxyphenylacetate. 3,4-Dihydroxyphenylacetaldehyde + NADP+ + H2O <=> 3,4-Dihydroxyphenylacetate + NADPH + H+ (R03302, EC 1.2.1.5). Catalysed by aldehyde dehydrogenase (NAD(P)+): 114239410.
  L-Formylkynurenine <=> Formylanthranilate. L-Formylkynurenine + H2O <=> Formylanthranilate + L-Alanine (R03936, EC 3.7.1.3). Catalysed by kynureninase: Kynu.
  Formylanthranilate <=> Anthranilate. Formylanthranilate + H2O <=> Formate + Anthranilate (R00988, EC 3.5.1.9). Catalysed by arylformamidase: 114247148, 114247161.
  Anthranilate <=> L-Kynurenine. L-Kynurenine + H2O <=> Anthranilate + L-Alanine (R00987, EC 3.7.1.3). Catalysed by kynureninase: Kynu.
  L-Kynurenine <=> 4-(2-Aminophenyl)-2,4-dioxobutanoate. L-Kynurenine + 2-Oxoglutarate <=> 4-(2-Aminophenyl)-2,4-dioxobutanoate + L-Glutamate (R01956, EC 2.6.1.7). Catalysed by kynurenine---oxoglutarate transaminase / cysteine-S-conjugate beta-lyase / glutamine---phenylpyruvate transaminase: Kyat; kynurenine/2-aminoadipate aminotransferase: 114251865.
  3-Hydroxyanthranilate <=> Cinnavalininate. 2 3-Hydroxyanthranilate + 4 Oxygen <=> Cinnavalininate + 2 Superoxide + 2 Hydrogen peroxide + 2 H+ (R02670, EC 1.11.1.6). Catalysed by catalase: 114240820, Cat, 114245878, 114252678, 114253483.
  Nicotinate D-ribonucleotide <=> Nicotinate. Nicotinate D-ribonucleotide + Diphosphate + ADP + Orthophosphate <=> Nicotinate + 5-Phospho-alpha-D-ribose 1-diphosphate + ATP + H2O + H+ (R01724, EC 6.3.4.21). Catalysed by nicotinate phosphoribosyltransferase: Naprt (114250902).
  Nicotinate D-ribonucleotide <=> Nicotinate D-ribonucleoside. Nicotinate D-ribonucleotide + H2O <=> Nicotinate D-ribonucleoside + Orthophosphate (R03346, EC 3.1.3.5). Catalysed by 5'-nucleotidase: Nt5b, LOC114248629.
  Nicotinate D-ribonucleoside <=> Nicotinate. Nicotinate D-ribonucleoside + Orthophosphate <=> Nicotinate + alpha-D-Ribose 1-phosphate + H+ (R02295, EC 2.4.2.1). Catalysed by purine-nucleoside phosphorylase: 114249594.
  Nicotinate D-ribonucleotide <=> Nicotinate D-ribonucleoside. Nicotinate D-ribonucleotide + ADP <=> Nicotinate D-ribonucleoside + ATP (R03347, EC 2.7.1.173). Catalysed by nicotinamide/nicotinate riboside kinase: 114246862.
  NAD+ <=> Nicotinamide. NAD+ + H2O <=> Nicotinamide + ADP-ribose (R00102, EC 3.2.2.6). Catalysed by NAD(+) hydrolase SARM1: Sarm (114248732).
  NAD+ <=> NADP+. ATP + NAD+ <=> ADP + NADP+ (R00104, EC 2.7.1.23). Catalysed by NAD+ kinase: Nadk2 (114241921), 114252320.
  NAD+ <=> Nicotinamide. NAD+ + Histone N6-acetyl-L-lysine + H2O <=> Nicotinamide + Histone-L-lysine + O-Acetyl-ADP-ribose + H+ (R10633, EC 2.3.1.286). Catalysed by NAD-dependent protein deacetylase sirtuin 2: Sirt2 (114246434); NAD-dependent protein deacetylase/lipoamidase sirtuin 4: Sirt4 (114252814); NAD-dependent protein deacetylase sirtuin 5: 114240799; NAD-dependent protein deacetylase sirtuin 6: Sirt6 (114251114); NAD-dependent protein deacetylase sirtuin 7: Sirt7 (114244672).
  NAD+ <=> Nicotinamide. NAD+ + Protein N6-acetyl-L-lysine + H2O <=> Nicotinamide + Protein lysine + O-Acetyl-ADP-ribose + H+ (R10634, EC 2.3.1.286). Catalysed by NAD-dependent protein deacetylase sirtuin 2: Sirt2; NAD-dependent protein deacetylase/lipoamidase sirtuin 4: Sirt4; NAD-dependent protein deacetylase sirtuin 5: 114240799; NAD-dependent protein deacetylase sirtuin 6: Sirt6; NAD-dependent protein deacetylase sirtuin 7: Sirt7.
  NAD+ <=> NADP+. NADPH + NAD+ + H+ <=> NADP+ + NADH + H+ (R13176, EC 7.1.1.1). Catalysed by proton-translocating NAD(P)+ transhydrogenase: 114247950.
  dGDP <=> dGTP. dGTP + Pyruvate <=> dGDP + Phosphoenolpyruvate (R01858, EC 2.7.1.40). Catalysed by pyruvate kinase: LOC114240849, LOC114240851, LOC114245260, LOC114252719, LOC149502301.
  dGDP <=> dGMP. ATP + dGMP <=> ADP + dGDP (R02090, EC 2.7.4.8). Catalysed by guanylate kinase: 114242110.
  dCDP <=> dCMP. ATP + dCMP <=> ADP + dCDP (R01665, EC 2.7.4.14). Catalysed by UMP-CMP kinase: Dak1.
  Links Enzyme N6-(lipoyl)lysine + 4-Methyl-2-oxopentanoate and [Dihydrolipoyllysine-residue (2-methylpropanoyl)transferase] S-(3-methylbutanoyl)dihydrolipoyllysine. 4-Methyl-2-oxopentanoate + Enzyme N6-(lipoyl)lysine <=> [Dihydrolipoyllysine-residue (2-methylpropanoyl)transferase] S-(3-methylbutanoyl)dihydrolipoyllysine + CO2 (R01702, EC 1.2.4.4). Catalysed by 2-oxoisovalerate dehydrogenase E1 component subunit alpha: BckdhA; 2-oxoisovalerate dehydrogenase E1 component subunit beta: BckdhB.
  L-Arginine <=> N(omega)-Hydroxyarginine. L-Arginine + Oxygen + NADPH + H+ <=> N(omega)-Hydroxyarginine + NADP+ + H2O (R00558, EC 1.14.13.39). Catalysed by nitric-oxide synthase, brain: NOS1 (114243188), Nos (114243206).
  N(omega)-Hydroxyarginine <=> Nitric oxide. NADPH + 2 N(omega)-Hydroxyarginine + 2 Oxygen + H+ <=> NADP+ + 2 Nitric oxide + 2 L-Citrulline + 2 H2O (R00111, EC 1.14.13.39). Catalysed by nitric-oxide synthase, brain: NOS1, Nos.
  4-Aminobutanoate <=> Homocarnosine. Homocarnosine + H2O <=> 4-Aminobutanoate + L-Histidine (R01992, EC 3.4.13.18). Catalysed by cytosolic nonspecific dipeptidase: Cndp2.
  L-Citrulline <=> L-Arginine. 2 L-Arginine + 4 Oxygen + 3 NADPH + 3 H+ <=> 2 Nitric oxide + 2 L-Citrulline + 3 NADP+ + 4 H2O (R00557, EC 1.14.13.39). Catalysed by nitric-oxide synthase, brain: NOS1, Nos.
  Pyridoxal phosphate <=> Pyridoxamine phosphate. Pyridoxamine phosphate + H2O + Oxygen <=> Pyridoxal phosphate + Ammonia + Hydrogen peroxide (R00277, EC 1.4.3.5). Catalysed by pyridoxamine 5'-phosphate oxidase: 114250371.
  Pyridoxamine phosphate <=> Pyridoxamine. ATP + Pyridoxamine <=> ADP + Pyridoxamine phosphate (R02493, EC 2.7.1.35). Catalysed by pyridoxine kinase: Pdxk.
  Pyridoxamine phosphate <=> Pyridoxamine. Pyridoxamine + Orthophosphate <=> Pyridoxamine phosphate + H2O (R02494, EC 3.1.3.74). Catalysed by pyridoxal phosphate phosphatase PHOSPHO2: 114244171.
  D-Gluconic acid <=> D-Glucono-1,5-lactone. D-Glucono-1,5-lactone + H2O <=> D-Gluconic acid (R01519, EC 3.1.1.17). Catalysed by gluconolactonase: LOC114239387, 114251534.
  D-Glucono-1,5-lactone <=> D-Glucose. D-Glucose + Quinone <=> D-Glucono-1,5-lactone + Hydroquinone (R00305, EC 1.1.5.9). Catalysed by glucose 1-dehydrogenase (FAD, quinone): Gld (114245252), 114246761, 114246813, 114252767.
  O-Phospho-L-serine <=> L-Cysteine. O-Phospho-L-serine + Hydrogen sulfide <=> L-Cysteine + Orthophosphate (R07274, EC 2.5.1.47). Catalysed by cysteine synthase: 114247512.
  Androstenedione <=> 5alpha-Androstane-3,17-dione. 5alpha-Androstane-3,17-dione + NADP+ <=> Androstenedione + NADPH + H+ (R10242, EC 1.3.1.22). Catalysed by 3-oxo-5-alpha-steroid 4-dehydrogenase 3 / polyprenol reductase: 114244031.
  Androsterone <=> Androsterone glucuronide. Androsterone + UDP-glucuronate <=> Androsterone glucuronide + UDP (R02478, EC 2.4.1.17). Catalysed by glucuronosyltransferase: 114239283, UGT10287B, UGT10288, UGT10289B, 114239366, UGT40B3, 114239424, UGT40A1, UGT10287A, 114241621, 114241622, UGT41A3, UGT48C1, 114243072, UGT46A2, UGT47A1, 114245684, 114245686, 114245690, UGT42A2, UGT44A1, UGT43B1, UGT42B1, UGT340C2, UGT33D3, UGT340C1, UGT33Q1, UGT33N1, UGT013830, 114246865, Ugt, UGT33D2, Ugt2, 114248750, UGT39B1, UGT39C1.
  Estrone <=> Estradiol-17beta. Estradiol-17beta + NAD+ <=> Estrone + NADH + H+ (R02352, EC 1.1.1.62). Catalysed by 17beta-estradiol 17-dehydrogenase / 3alpha(17beta)-hydroxysteroid dehydrogenase (NAD+) / 3-oxoacyl-[acyl-carrier protein] reductase alpha subunit: 114242593.
  Estriol <=> 16alpha-Hydroxyestrone. Estriol + NAD+ <=> 16alpha-Hydroxyestrone + NADH + H+ (R04681, EC 1.1.1.62). Catalysed by 17beta-estradiol 17-dehydrogenase / 3alpha(17beta)-hydroxysteroid dehydrogenase (NAD+) / 3-oxoacyl-[acyl-carrier protein] reductase alpha subunit: 114242593.
  Estriol <=> 16alpha-Hydroxyestrone. Estriol + NADP+ <=> 16alpha-Hydroxyestrone + NADPH + H+ (R04682, EC 1.1.1.62). Catalysed by 17beta-estradiol 17-dehydrogenase / 3alpha(17beta)-hydroxysteroid dehydrogenase (NAD+) / 3-oxoacyl-[acyl-carrier protein] reductase alpha subunit: 114242593.
  Estrone <=> Estradiol-17beta. Estradiol-17beta + NADP+ <=> Estrone + NADPH + H+ (R02353, EC 1.1.1.62). Catalysed by 17beta-estradiol 17-dehydrogenase / 3alpha(17beta)-hydroxysteroid dehydrogenase (NAD+) / 3-oxoacyl-[acyl-carrier protein] reductase alpha subunit: 114242593.
  Thymidine <=> dTMP. ATP + Thymidine <=> ADP + dTMP (R01567, EC 2.7.1.145). Catalysed by deoxynucleoside kinase: 114244024, 114245792.
  Thymidine <=> dTMP. dTMP + H2O <=> Thymidine + Orthophosphate (R01569, EC 3.1.3.5, 3.1.3.89). Catalysed by 5'-nucleotidase: Nt5b, LOC114248629; 5'-deoxynucleotidase: 114251361, 114251362.
  Biotin <=> Biotinyl-5'-AMP. ATP + Biotin <=> Diphosphate + Biotinyl-5'-AMP (R01074, EC 6.3.4.10, 6.3.4.11, 6.3.4.15, 6.3.4.9). Catalysed by biotin---protein ligase: 114239389, Hcs (114249541).
  Biotinyl-5'-AMP <=> Holo-[carboxylase]. Biotinyl-5'-AMP + Apo-[carboxylase] <=> AMP + Holo-[carboxylase] (R05145, EC 6.3.4.10, 6.3.4.11, 6.3.4.15, 6.3.4.9). Catalysed by biotin---protein ligase: 114239389, Hcs.
  HCO3- <=> CO2. HCO3- + H+ <=> CO2 + H2O (R10092, EC 4.2.1.1). Catalysed by carbonic anhydrase: 114240042, 114246608, CAH9 (114247396), 114247610, CAH3 (114253325), 114253407, 114253414; carbonic anhydrase: CAHbeta (114250317).
  Starch <=> Dextrin. Starch <=> Dextrin + Maltose (R02112, EC 3.2.1.1). Catalysed by alpha-amylase: 114244965.
  Maltodextrin <=> Maltose. Maltodextrin + H2O <=> Maltose (R11262, EC 3.2.1.1). Catalysed by alpha-amylase: 114244965.
  Maltose <=> D-Glucose. Maltose + H2O <=> 2 D-Glucose (R00028, EC 3.2.1.20). Catalysed by alpha-glucosidase: 114245997, 114249498, 114249500; lysosomal alpha-glucosidase: 114243285, 114248263.
  S-Adenosyl-L-homocysteine <=> S-Adenosyl-L-methionine. S-Adenosyl-L-methionine + Glycine <=> S-Adenosyl-L-homocysteine + Sarcosine (R00367, EC 2.1.1.20). Catalysed by glycine N-methyltransferase: 114249996, 114249997.
  6-Pyruvoyltetrahydropterin <=> 6-Lactoyl-5,6,7,8-tetrahydropterin. 6-Lactoyl-5,6,7,8-tetrahydropterin + NADP+ <=> 6-Pyruvoyltetrahydropterin + NADPH + H+ (R04285, EC 1.1.1.184, 1.1.1.21). Catalysed by aldehyde reductase: 114243833, 114248479; carbonyl reductase 1: 114240454, 114247724, 114248343, 114248943, 114251689.
  6-Lactoyl-5,6,7,8-tetrahydropterin <=> Tetrahydrobiopterin. Tetrahydrobiopterin + NADP+ <=> 6-Lactoyl-5,6,7,8-tetrahydropterin + NADPH + H+ (R01813, EC 1.1.1.153). Catalysed by sepiapterin reductase: 114242383.
  Tetrahydrobiopterin <=> Dihydrobiopterin. Dihydrobiopterin + NADH + H+ <=> Tetrahydrobiopterin + NAD+ (R01793, EC 1.5.1.34). Catalysed by dihydropteridine reductase: Dhpr (114240458).
  7,8-Dihydrobiopterin <=> Sepiapterin. 7,8-Dihydrobiopterin + NADP+ <=> Sepiapterin + NADPH + H+ (R02975, EC 1.1.1.153, 1.1.1.184). Catalysed by sepiapterin reductase: 114242383; carbonyl reductase 1: 114240454, 114247724, 114248343, 114248943, 114251689.
  Tetrahydrobiopterin <=> Dihydrobiopterin. Dihydrobiopterin + NADPH + H+ <=> Tetrahydrobiopterin + NADP+ (R01794, EC 1.5.1.34). Catalysed by dihydropteridine reductase: Dhpr.
  Tetrahydrobiopterin <=> 4a-Hydroxytetrahydrobiopterin. L-Phenylalanine + Tetrahydrobiopterin + Oxygen <=> L-Tyrosine + 4a-Hydroxytetrahydrobiopterin (R07211, EC 1.14.16.1). Catalysed by phenylalanine-4-hydroxylase: PAH.
  4a-Hydroxytetrahydrobiopterin <=> Dihydrobiopterin. 4a-Hydroxytetrahydrobiopterin <=> Dihydrobiopterin + H2O (R04734, EC 4.2.1.96). Catalysed by 4a-hydroxytetrahydrobiopterin dehydratase: Pcd (114245776).
  Tetrahydrobiopterin <=> 4a-Hydroxytetrahydrobiopterin. L-Tyrosine + Tetrahydrobiopterin + Oxygen <=> 3,4-Dihydroxy-L-phenylalanine + 4a-Hydroxytetrahydrobiopterin (R07212, EC 1.14.16.2). Catalysed by tyrosine 3-monooxygenase: ple.
  Tetrahydrobiopterin <=> 4a-Hydroxytetrahydrobiopterin. L-Tryptophan + Tetrahydrobiopterin + Oxygen <=> 5-Hydroxy-L-tryptophan + 4a-Hydroxytetrahydrobiopterin (R07213, EC 1.14.16.4). Catalysed by tryptophan 5-monooxygenase: Trhn.
  Tetrahydrobiopterin <=> 6-(1'-Hydroxy-2'-oxopropyl)-tetrahydropterin. Tetrahydrobiopterin + NADP+ <=> 6-(1'-Hydroxy-2'-oxopropyl)-tetrahydropterin + NADPH + H+ (R11764, EC 1.1.1.21). Catalysed by aldehyde reductase: 114243833, 114248479.
  6-(1'-Hydroxy-2'-oxopropyl)-tetrahydropterin <=> 6-Pyruvoyltetrahydropterin. 6-(1'-Hydroxy-2'-oxopropyl)-tetrahydropterin + NADP+ <=> 6-Pyruvoyltetrahydropterin + NADPH + H+ (R11763, EC 1.1.1.153). Catalysed by sepiapterin reductase: 114242383.
  Tetrahydrobiopterin <=> 7,8-Dihydrobiopterin. Tetrahydrobiopterin + NADP+ <=> 7,8-Dihydrobiopterin + NADPH + H+ (R11765, EC 1.5.1.3). Catalysed by dihydrofolate reductase: Dhfr.
  N-Acetylneuraminate <=> N-Acetyl-D-mannosamine. N-Acetylneuraminate <=> N-Acetyl-D-mannosamine + Pyruvate (R01811, EC 4.1.3.3). Catalysed by N-acetylneuraminate lyase: 114243906, 114243926, 114243932, 114243963, 114243964.
  Sphinganine <=> Sphinganine 1-phosphate. ATP + Sphinganine <=> ADP + Sphinganine 1-phosphate (R02976, EC 2.7.1.91). Catalysed by sphingosine kinase: LOC114242193.
  Sphinganine 1-phosphate <=> Ethanolamine phosphate. Sphinganine 1-phosphate <=> Ethanolamine phosphate + Hexadecanal (R02464, EC 4.1.2.27). Catalysed by sphinganine-1-phosphate aldolase: Sply.
  Ethanolamine phosphate <=> Acetaldehyde. Ethanolamine phosphate + H2O <=> Acetaldehyde + Ammonia + Orthophosphate (R00748, EC 4.2.3.2). Catalysed by ethanolamine-phosphate phospho-lyase: 114240794.
  Sphinganine <=> Dihydroceramide. Dihydroceramide + H2O <=> Fatty acid + Sphinganine (R06518, EC 3.5.1.23). Catalysed by neutral ceramidase: CDase, 114243540.
  Sphinganine <=> Sphinganine 1-phosphate. Sphinganine 1-phosphate + H2O <=> Sphinganine + Orthophosphate (R06520, EC 3.1.3.4). Catalysed by phospholipid phosphatase: LOC114239297, LOC114239364, LOC114239557, LOC114253286, LOC114253448, LOC149500814; sphingosine-1-phosphate phosphatase 1: 114247303.
  Phytosphingosine <=> Phytoceramide. Phytoceramide + H2O <=> Fatty acid + Phytosphingosine (R06528, EC 3.5.1.23). Catalysed by neutral ceramidase: CDase, 114243540.
  Sphingosine <=> Sphingosine 1-phosphate. Sphingosine 1-phosphate + H2O <=> Sphingosine + Orthophosphate (R06521, EC 3.1.3.4). Catalysed by phospholipid phosphatase: LOC114239297, LOC114239364, LOC114239557, LOC114253286, LOC114253448, LOC149500814; sphingosine-1-phosphate phosphatase 1: 114247303.
  N-Acylsphingosine <=> Glucosylceramide. Glucosylceramide + H2O <=> D-Glucose + N-Acylsphingosine (R01498, EC 3.2.1.45). Catalysed by glucosylceramidase: 114247701, 114247702, 114247717, 114252568; non-lysosomal glucosylceramidase: 114246212, 114248668.
  N-Acylsphingosine <=> Sphingomyelin. Sphingomyelin + H2O <=> N-Acylsphingosine + Choline phosphate (R02541, EC 3.1.4.12). Catalysed by sphingomyelin phosphodiesterase: LOC114243701 (114243701), LOC114247804 (114247804); sphingomyelin phosphodiesterase 2: nSMase (114249150); sphingomyelin phosphodiesterase 4: 114251393.
  N-Acylsphingosine <=> Ceramide 1-phosphate. Ceramide 1-phosphate + H2O <=> N-Acylsphingosine + Orthophosphate (R06522, EC 3.1.3.4). Catalysed by phospholipid phosphatase: LOC114239297, LOC114239364, LOC114239557, LOC114253286, LOC114253448, LOC149500814; sphingosine-1-phosphate phosphatase 1: 114247303.
  N-Acylsphingosine <=> Sphingomyelin. N-Acylsphingosine + Phosphatidylcholine <=> Sphingomyelin + 1,2-Diacyl-sn-glycerol (R08969, EC 2.7.8.27). Catalysed by sphingomyelin synthase / ceramide phosphoethanolamine synthase / phosphatidylethanolamine phospholipase C: LOC114241247 (114241247).
  S-Formylglutathione <=> Formate. S-Formylglutathione + H2O <=> Formate + Glutathione (R00527, EC 3.1.2.12). Catalysed by S-formylglutathione hydrolase: 114249365.
  (GlcNAc)2 (Man)5 (Asn)1 <=> (GlcNAc)3 (Man)5 (Asn)1. UDP-N-acetyl-D-glucosamine + G00012 <=> UDP + G00013 (R05983, EC 2.4.1.101). Catalysed by alpha-1,3-mannosyl-glycoprotein beta-1,2-N-acetylglucosaminyltransferase: gly (114241912).
  (GalNAc)2 (GlcA)1 (S)2 <=> DWA-2. G12336 + H2O <=> DWA-2 + N-Acetylgalactosamine 4-sulfate (R07825, EC 3.2.1.35). Catalysed by hyaluronoglucosaminidase: 114246843.
  Molybdoenzyme molybdenum cofactor <=> Thio-molybdenum cofactor. Molybdoenzyme molybdenum cofactor + L-Cysteine + Reduced acceptor + H+ <=> Thio-molybdenum cofactor + L-Alanine + H2O + Acceptor (R11583, EC 2.8.1.9). Catalysed by molybdenum cofactor sulfurtransferase: mal (114239841).
  3-Methoxy-4-hydroxyphenylacetaldehyde <=> Homovanillate. 3-Methoxy-4-hydroxyphenylacetaldehyde + NAD+ + H2O <=> Homovanillate + NADH + H+ (R04888, EC 1.2.1.5). Catalysed by aldehyde dehydrogenase (NAD(P)+): 114239410.
  3-Methoxy-4-hydroxyphenylacetaldehyde <=> Homovanillate. 3-Methoxy-4-hydroxyphenylacetaldehyde + NADP+ + H2O <=> Homovanillate + NADPH + H+ (R04889, EC 1.2.1.5). Catalysed by aldehyde dehydrogenase (NAD(P)+): 114239410.
  gamma-L-Glutamyl-L-cysteine <=> 5-Oxoproline + L-Cysteine (R02743, EC 4.3.2.9). Catalysed by gamma-glutamylcyclotransferase: LOC114247235 (114247235), LOC114247236 (114247236).
  5-Oxoproline <=> L-Glutamate. ATP + 5-Oxoproline + 2 H2O <=> ADP + Orthophosphate + L-Glutamate (R00251, EC 3.5.2.9). Catalysed by 5-oxoprolinase (ATP-hydrolysing): 114242531.
  Propanoate <=> Propanoyl-CoA. ATP + Propanoate + CoA <=> AMP + Diphosphate + Propanoyl-CoA (R00925, EC 6.2.1.1, 6.2.1.17). Catalysed by acetyl-CoA synthetase: AcCoAS; propionyl-CoA synthetase: 114249740.
  D-Tagatose 6-phosphate <=> D-Tagatose 1,6-bisphosphate. D-Tagatose 6-phosphate + ATP <=> D-Tagatose 1,6-bisphosphate + ADP (R03236, EC 2.7.1.11). Catalysed by 6-phosphofructokinase 1: Pfk.
  D-Tagatose 6-phosphate <=> D-Tagatose 1,6-bisphosphate. CTP + D-Tagatose 6-phosphate <=> CDP + D-Tagatose 1,6-bisphosphate (R03237, EC 2.7.1.11). Catalysed by 6-phosphofructokinase 1: Pfk.
  D-Tagatose 6-phosphate <=> D-Tagatose 1,6-bisphosphate. UTP + D-Tagatose 6-phosphate <=> UDP + D-Tagatose 1,6-bisphosphate (R03238, EC 2.7.1.11). Catalysed by 6-phosphofructokinase 1: Pfk.
  D-Tagatose 6-phosphate <=> D-Tagatose 1,6-bisphosphate. ITP + D-Tagatose 6-phosphate <=> IDP + D-Tagatose 1,6-bisphosphate (R03239, EC 2.7.1.11). Catalysed by 6-phosphofructokinase 1: Pfk.
  D-myo-Inositol 1,4,5-trisphosphate <=> 1D-myo-Inositol 1,4-bisphosphate. D-myo-Inositol 1,4,5-trisphosphate + H2O <=> 1D-myo-Inositol 1,4-bisphosphate + Orthophosphate (R03394, EC 3.1.3.56). Catalysed by inositol polyphosphate 5-phosphatase INPP5A: 5PtaseI.
  1D-myo-Inositol 1,4-bisphosphate <=> myo-Inositol 4-phosphate. 1D-myo-Inositol 1,4-bisphosphate + H2O <=> myo-Inositol 4-phosphate + Orthophosphate (R03393, EC 3.1.3.57). Catalysed by inositol polyphosphate 1-phosphatase: Ipp.
